Butanoate metabolism in an organism or community that the file does not name
Subsystem of CP045416 (sDiegoMart/coralme), a genome-scale metabolic model of an organism or community that the file does not name. It holds 3 reactions and 3 genes.
The model file names no subsystems; reactions are grouped by the subsystem or pathway that their identifiers have in BiGG, VMH, KEGG or MetaCyc, so a group may be only a fragment of its pathway.

- Nicotinamide adenine dinucleotide + R R 2 3 Butanediol <-> H+ + Nicotinamide adenine dinucleotide - reduced + R Acetoin in the cytosol. R R  butanediol dehydrogenase (EC 1.1.1.4, 1.1.1.-, 1.1.1.303), encoded by G_PA14_10230 [FIU84_14745].
- H2O + CO2 <-> H+ + Bicarbonate in the cytosol. HCO3 equilibration reaction (EC 4.2.1.1), encoded by G_PA14_01240 [FIU84_01130] or G_PA14_61860 [FIU84_16565].
- H+ + Nicotinamide adenine dinucleotide - reduced + Diacetyl -> Nicotinamide adenine dinucleotide + R Acetoin in the cytosol. ACTD_1 (EC 1.1.1.-, 1.1.1.303, 1.1.1.4), encoded by G_PA14_10230 [FIU84_14745].